AGORA2 Escherichia coli KTE80: Glutamate metabolism
Organism: Escherichia coli KTE80
12 reactions and 23 genes.

1. D-Glutamate hydro-lyase (cyclizing) (GLUHL)
   D-Glutamate <-> 5-Oxo-D-proline + H2O  (cytosol)
   Genes: A1UW_RS17375

2. glutamate racemase (GLUR), EC 5.1.1.3
   D-Glutamate <-> L-glutamate  (cytosol)
   Genes: 1182687.3.4454.peg

3. 4-aminobutyrate transaminase (ABTAr), EC 2.6.1.19
   4-Aminobutanoate + 2-Oxoglutarate <-> L-glutamate + Succinic semialdehyde  (cytosol)
   Genes: A1UW_RS23765 or A1UW_RS17105

4. L-Alanine Transaminase (ALATA_L), EC 2.6.1.2
   2-Oxoglutarate + L-alanine <-> L-glutamate + Pyruvate  (cytosol)
   Genes: 1182687.3.2515.peg

5. ATP:L-glutamate 1-phosphotransferase (G1PT)
   ATP + L-glutamate + H+ <-> ADP + L-Glutamyl 1-phosphate  (cytosol)
   Genes: A1UW_RS15725 or WP_000111269.1

6. Glutamine Synthetase (GLNS), EC 6.3.1.2
   ATP + L-glutamate + Ammonium -> ADP + L-glutamine + H+ + phosphate  (cytosol)
   Genes: 1182687.3.4349_18.peg

7. glutaminase (GLUN), EC 1.4.1.13, 1.4.7.1, 3.5.1.2, 3.5.1.38, 4.3.3.6, 6.3.4.2, 6.3.5.2, 6.3.5.4, 6.3.5.5
   L-glutamine + H2O -> L-glutamate + Ammonium  (cytosol)
   Genes: 1182687.3.1650.peg or 1182687.3.444.peg

8. Glutamate Decarboxylase (GLUDC), EC 4.1.1.15
   L-glutamate + H+ -> 4-Aminobutanoate + CO2  (cytosol)
   Genes: (A1UW_RS12220 or A1UW_RS23105) or (WP_001295380.1 or WP_000978649.1)

9. L-Glutamate:NADP+ oxidoreductase (transaminating) (GLUOX), EC 1.4.1.13
   2 L-glutamate + NADP+ <-> 2-Oxoglutarate + L-glutamine + H+ + NADPH  (cytosol)
   Genes: (A1UW_RS17315 or A1UW_RS13775) and A1UW_RS13780

10. glutamate synthase (NADH2) (GLUSx), EC 1.4.1.13
   2-Oxoglutarate + L-glutamine + H+ + NADH -> 2 L-glutamate + NAD+  (cytosol)
   Genes: 1182687.3.2671_2.peg or 1182687.3.2824_2.peg or 1182687.3.3120_2.peg or 1182687.3.3598_1.peg or 1182687.3.3599_2.peg

11. 1-pyrroline-5-carboxylate dehydrogenase (P5CD), EC 1.5.1.12
   1-Pyrroline-5-carboxylate + 2 H2O + NAD+ -> L-glutamate + H+ + NADH  (cytosol)
   Genes: A1UW_RS01660

12. 1-pyrroline-5-carboxylate dehydrogenase (PUTA3), EC 1.5.1.12
   L-Glutamate 5-semialdehyde + H2O + NAD+ -> L-glutamate + 2 H+ + NADH  (cytosol)
   Genes: A1UW_RS01660

Genes: A1UW_RS23765, A1UW_RS17105, 1182687.3.2515.peg, A1UW_RS15725, WP_000111269.1, 1182687.3.4349_18.peg, A1UW_RS12220, A1UW_RS23105, WP_001295380.1, WP_000978649.1, A1UW_RS17375, 1182687.3.1650.peg, 1182687.3.444.peg, A1UW_RS17315, A1UW_RS13775, A1UW_RS13780, 1182687.3.4454.peg, 1182687.3.2671_2.peg, 1182687.3.2824_2.peg, 1182687.3.3120_2.peg, 1182687.3.3598_1.peg, 1182687.3.3599_2.peg, A1UW_RS01660